One subsystem of Prokaryote_Universal (emmamglass/reconstructor), a genome-scale metabolic model of an organism or community that the file does not name: 7 reactions.
The model file names no subsystems; reactions are grouped by the subsystem or pathway that their identifiers have in BiGG, VMH, KEGG or MetaCyc, so a group may be only a fragment of its pathway.

1. rxn42597_c
   H2O [extracellular] + ATP [cytosol] + 4-O-{[(2-O-alpha-D-N-acetyl-glucosaminyl)-ribityl phosphate]n-[(2-O-alpha-D-N-acetyl-glucosaminyl)-ribityl phosphate]-[di-(2R)-glycerophospho]}-N-acetyl-beta-D-mannosaminyl-(1->4)-N-acetyl-alpha-D-glucosaminyl-diphospho-ditrans,octacis-undecaprenol [extracellular] ⇌ ADP [cytosol] + Phosphate [cytosol] + H+ [cytosol] + 4-O-{[(2-O-alpha-D-N-acetyl-glucosaminyl)-ribityl phosphate]n-[(2-O-alpha-D-N-acetyl-glucosaminyl)-ribityl phosphate]-[di-(2R)-glycerophospho]}-N-acetyl-beta-D-mannosaminyl-(1->4)-N-acetyl-alpha-D-glucosaminyl-diphospho-ditrans,octacis-undecaprenol [cytosol]

2. rxn41677_c, EC 2.4.1.355
   UDP-N-acetylglucosamine + (Rib-ol-P)n-[2-(alphaGlcNac)-Rib-ol-P]-Gro-P-Gro-P-ManNAc-GlcNAc-PP-undecaprenol ⇌ UDP + 4-O-{[(2-O-alpha-D-N-acetyl-glucosaminyl)-ribityl phosphate]n-[(2-O-alpha-D-N-acetyl-glucosaminyl)-ribityl phosphate]-[di-(2R)-glycerophospho]}-N-acetyl-beta-D-mannosaminyl-(1->4)-N-acetyl-alpha-D-glucosaminyl-diphospho-ditrans,octacis-undecaprenol  (cytosol)

3. rxn44678_c
   1-Phosphatidyl-2-O-D-Ala-Glycerol + 4-O-{[(2-O-alpha-D-N-acetyl-glucosaminyl)-ribityl phosphate]n-[(2-O-alpha-D-N-acetyl-glucosaminyl)-ribityl phosphate]-[di-(2R)-glycerophospho]}-N-acetyl-beta-D-mannosaminyl-(1->4)-N-acetyl-alpha-D-glucosaminyl-diphospho-ditrans,octacis-undecaprenol ⇌ L-1-PHOSPHATIDYL-GLYCEROL + 4-O-[4-O-(D-alanyl)-2-O-(N-acetyl-glucosaminyl)-ribityl phosphate]n-(ribityl)-[di-(2R)-glycerophospho]-N-acetyl-beta-D-mannosaminyl-(1->4)-N-acetyl-alpha-D-glucosaminyl-diphospho-ditrans,octacis-undecaprenol  (cytosol)

4. rxn47076_c
   H2O + N-acetyl-muramoyl-(pentapeptide)-(glycyl)5-N-acetylglucosamine-diphosphoundecaprenol + 4-O-[4-O-(D-alanyl)-2-O-(N-acetyl-glucosaminyl)-ribityl phosphate]n-(ribityl)-[di-(2R)-glycerophospho]-N-acetyl-beta-D-mannosaminyl-(1->4)-N-acetyl-alpha-D-glucosaminyl-diphospho-ditrans,octacis-undecaprenol ⇌ H+ + Bactoprenyl diphosphate + (2Z,6Z,10Z,14Z,18Z,22Z,26Z,30Z,34E,38E)-3,7,11,15,19,23,27,31,35,39,43-undecamethyltetratetraconta-2,6,10,14,18,22,26,30,34,38,42-undecaen-1-yl phosphate + Rbo-P-Teichoic-aureus-peptidoglycan  (cytosol)

5. rxn45439_c, EC 2.4.1.70
   UDP-N-acetylglucosamine + (Rib-ol-P)n-(Rib-ol)-P-Gro-P-Gro-P-ManNAc-GlcNAc-PP-undecaprenol ⇌ UDP + (Rib-ol-P)n-[2-(alphaGlcNac)-Rib-ol-P]-Gro-P-Gro-P-ManNAc-GlcNAc-PP-undecaprenol  (cytosol)

6. rxn47269_c, EC 2.7.8.45
   CDPglycerol + 4-O-[(2R)-glycerophospho]-N-acetyl-beta-D-mannosaminyl-(1->4)-N-acetyl-alpha-D-glucosaminyl-diphospho-ditrans,octacis-undecaprenol ⇌ CMP + H+ + 4-O-[(2R)-glycerophospho]2-N-acetyl-beta-D-mannosaminyl-(1->4)-N-acetyl-alpha-D-glucosaminyl-diphospho-ditrans,octacis-undecaprenol  (cytosol)

7. rxn45057_c
   CDP-ribitol + 4-O-[(2R)-glycerophospho]2-N-acetyl-beta-D-mannosaminyl-(1->4)-N-acetyl-alpha-D-glucosaminyl-diphospho-ditrans,octacis-undecaprenol ⇌ CMP + H+ + 4-O-(D-ribitylphospho)-di[(2R)-1-glycerophospho]-N-acetyl-beta-D-mannosaminyl-(1->4)-N-acetyl-alpha-D-glucosaminyl-diphospho-ditrans,octacis-undecaprenol  (cytosol)

Subsystem: poly(ribitol phosphate) wall teichoic acid biosynthesis II (S. aureus)